# Cardiolipin Biosynthesis CL(10:0/i-20:0/i-24:0/25:0) (SMP0182352, PW184044)

Organism: Homo sapiens
Category: Metabolite Pathway / Metabolic

## Summary
Cardiolipin (CL) is an important component of the inner mitochondrial membrane where it constitutes about 20% of the total lipid composition. It is essential for the optimal function of numerous enzymes that are involved in mitochondrial energy metabolism (Wikipedia). Cardiolipin biosynthesis occurs mainly in the mitochondria, but there also exists an alternative synthesis route for CDP-diacylglycerol that takes place in the endoplasmic reticulum. This second route may supplement this pathway. All membrane-localized enzymes are coloured dark green in the image. First, dihydroxyacetone phosphate (or glycerone phosphate) from glycolysis is used by the cytosolic enzyme glycerol-3-phosphate dehydrogenase [NAD(+)] to synthesize sn-glycerol 3-phosphate. Second, the mitochondrial outer membrane enzyme glycerol-3-phosphate acyltransferase esterifies an acyl-group to the sn-1 position of sn-glycerol 3-phosphate to form 1-acyl-sn-glycerol 3-phosphate (lysophosphatidic acid or LPA). Third, the enzyme 1-acyl-sn-glycerol-3-phosphate acyltransferase converts LPA into phosphatidic acid (PA or 1,2-diacyl-sn-glycerol 3-phosphate) by esterifying an acyl-group to the sn-2 position of the glycerol backbone. PA is then transferred to the inner mitochondrial membrane to continue cardiolipin synthesis. Fourth, magnesium-dependent phosphatidate cytidylyltransferase catalyzes the conversion of PA into CDP-diacylglycerol. Fifth, CDP-diacylglycerol--glycerol-3-phosphate 3-phosphatidyltransferase synthesizes phosphatidylglycerophosphate (PGP). Sixth, phosphatidylglycerophosphatase and protein-tyrosine phosphatase dephosphorylates PGP to form phosphatidylglycerol (PG). Last, cardiolipin synthase catalyzes the synthesis of cardiolipin by transferring a phosphatidyl group from a second CDP-diacylglycerol to PG. It requires a divalent metal cation cofactor.

## Reactions among these elements
1. Dihydroxyacetone phosphate + NADH => Glycerol 3-phosphate + NAD; catalyst: Glycerol-3-phosphate dehydrogenase [NAD(+)], cytoplasmic (GPD1)
2. Decanoyl-CoA + Glycerol 3-phosphate => Coenzyme A + LysoPA(10:0/0:0); catalyst: Glycerol-3-phosphate acyltransferase (GPAM), glycerol-3-phosphate acyltransferase
3. LysoPA(10:0/0:0) + Isoeicosanoyl-CoA => Coenzyme A + PA(10:0/i-20:0); catalyst: 1-Acyl-sn-glycerol-3-phosphate acyltransferase epsilon

## Proteins
Glycerol-3-phosphate dehydrogenase [NAD(+)], cytoplasmic (GPD1, P21695); 1-Acyl-sn-glycerol-3-phosphate acyltransferase epsilon (AGPAT5, Q9NUQ2); Phosphatidate cytidylyltransferase 2 (CDS2, O95674); CDP-diacylglycerol--glycerol-3-phosphate 3-phosphatidyltransferase, mitochondrial (PGS1, Q32NB8); Phosphatidylglycerophosphatase and protein-tyrosine phosphatase 1 (PTPMT1, Q8WUK0); Glycerol-3-phosphate acyltransferase

## Genes in the diagram
GPAM

## Metabolites
Coenzyme A; Cytidine monophosphate; Cytidine triphosphate; Decanoyl-CoA; Dihydroxyacetone phosphate; Glycerol 3-phosphate; Hydrogen Ion; Isoeicosanoyl-CoA; LysoPA(10:0/0:0); NAD; NADH; PA(10:0/i-20:0); PG(16:0/16:0); Phosphate; Pyrophosphate; Water

## References
PMID 16678169, PMID 21173190, PMID 22409430, PMID 18238778, PMID 16460752, PMID 24549054, PMID 7772607, PMID 14702039, PMID 17974005